A KEGG organism pathway
Organism: Haloarcula sp. CBA1115 (Prokaryotes > Archaea > Methanobacteriota > Haloarcula)
Projected from a reference pathway through KEGG orthologs, so not all of it need apply to this organism.

Reactions
7-Methyl-3-oxo-6-octenoyl-CoA => 5-Methylhex-4-enoyl-CoA. 7-Methyl-3-oxo-6-octenoyl-CoA + CoA <=> 5-Methylhex-4-enoyl-CoA + Acetyl-CoA (R08091, EC 2.3.1.16). Catalysed by acetyl-CoA acyltransferase: SG26_08425, SG26_00585.
5-Methyl-3-oxo-4-hexenoyl-CoA => 3-Methylcrotonyl-CoA. 5-Methyl-3-oxo-4-hexenoyl-CoA + CoA <=> 3-Methylcrotonyl-CoA + Acetyl-CoA (R08095, EC 2.3.1.16). Catalysed by acetyl-CoA acyltransferase: SG26_08425, SG26_00585.

Compounds on the reference map, across all species
Acetyl-CoA; 2-Methylpropanoyl-CoA; (+)-Camphor; (-)-Camphor; 3-(4-Methylpent-3-en-1-yl)pent-2-enedioyl-CoA; Geranial; Geraniol; Geranoyl-CoA; alpha-Pinene-oxide; 5-Oxo-1,2-campholide; (+)-Bornane-2,5-dione; 3-Methylcrotonyl-CoA; (+)-exo-5-Hydroxycamphor; (Z)-2-Methyl-5-isopropylhexa-2,5-dienal; 3-Hydroxy-3-(4-methylpent-3-en-1-yl)glutaryl-CoA; [(1R)-2,2,3-Trimethyl-5-oxocyclopent-3-enyl]acetyl-CoA; cis-Citral; (R)-(+)-Citronellal; beta-Citronellol; Nerol; alpha-Pinene; Pinocarvone; (S)-(-)-Citronellal; (-)-Citronellol; Myrtenol; Myrtenal; Myrtenic acid; Pinocarveol; trans-2-Methyl-5-isopropylhexa-2,5-dienal; trans-2-Methyl-5-isopropylhexa-2,5-dienoic acid; cis-2-Methyl-5-isopropylhexa-2,5-dienoic acid; trans-2-Methyl-5-isopropylhexa-2,5-dienoyl-CoA; cis-2-Methyl-5-isopropylhexa-2,5-dienoyl-CoA; 3-Hydroxy-2,6-dimethyl-5-methylene-heptanoyl-CoA; 2,6-Dimethyl-5-methylene-3-oxo-heptanoyl-CoA; 3-Isopropylbut-3-enoyl-CoA; 3-Isopropyl-3-butenoic acid; Geranic acid; Citronellate; Citronellyl-CoA; trans-Geranyl-CoA; 7-Methyl-3-oxo-6-octenoyl-CoA; (2E)-5-Methylhexa-2,4-dienoyl-CoA; 3-Hydroxy-5-methylhex-4-enoyl-CoA; 5-Methylhex-4-enoyl-CoA; 5-Methyl-3-oxo-4-hexenoyl-CoA; [(1R)-2,2,3-Trimethyl-5-oxocyclopent-3-enyl]acetate; Bornane-2,6-dione; [(2R)-3,3,4-Trimethyl-6-oxo-3,6-dihydro-1H-pyran-2-yl]acetyl-CoA; (+)-6-exo-Hydroxycamphor; (+)-6-endo-Hydroxycamphor; [(1S)-4-Hydroxy-2,2,3-trimethylcyclopent-3-enyl]acetate; (-)-Bornane-2,5-dione; (-)-5-Oxo-1,2-campholide; (-)-3-exo-Hydroxycamphor

This pathway is Pinene, camphor and geraniol degradation - Haloarcula sp. CBA1115.
KEGG pathway hab00907
Class: Metabolism > Metabolism of terpenoids and polyketides

Related pathways
Valine, leucine and isoleucine degradation
